One subsystem of SRR9222462.asm1 (Gibbons-Lab/2021_microbiome_course_data), a genome-scale metabolic model of an organism or community that the file does not name: 17 reactions and 14 genes.
The model file names no subsystems; reactions are grouped by the subsystem or pathway that their identifiers have in BiGG, VMH, KEGG or MetaCyc, so a group may be only a fragment of its pathway.

- 4-(cytidine 5'-diphospho)-2-C-methyl-D-erythritol + ATP -> 2-phospho-4-(cytidine 5'-diphospho)-2-C-methyl-D-erythritol + ADP + H+ in the cytosol. 4-(cytidine 5'-diphospho)-2-C-methyl-D-erythritol kinase, encoded by k141_38_30.
- ATP + Dephospho-CoA -> ADP + CoA + H+ in the cytosol. Dephospho-CoA kinase, no gene assigned.
- GTP + 3 H2O -> 2 5 Diamino 6 hydroxy 4 5 phosphoribosylamino pyrimidine + Formate + 2 H+ + Diphosphate in the cytosol. GTP cyclohydrolase II, encoded by k141_120_9.
- ATP + GTP -> AMP + Guanosine 3'-diphosphate 5'-triphosphate + H+ in the cytosol. ATP:GTP 3'-diphosphotransferase (EC 2.7.6.5), encoded by k141_103_41.
- 4-Amino-5-hydroxymethyl-2-methylpyrimidine + ATP -> 4-Amino-2-methyl-5-phosphomethylpyrimidine + ADP + H+ in the cytosol. Hydroxymethylpyrimidine kinase (ATP), encoded by k141_103_102.
- H2O + NMN -> Phosphate + N Ribosylnicotinamide in the cytosol. Nicotinamide ribonucleotide phosphohydrolase, encoded by k141_103_96.
- Phosphate + N Ribosylnicotinamide <-> Nicotinamide + Alpha-D-Ribose 1-phosphate + H+ in the cytosol. Purine-nucleoside phosphorylase, encoded by k141_67_36.
- Nicotinate D-ribonucleoside + Phosphate <-> Nicotinate + Alpha-D-Ribose 1-phosphate + H+ in the cytosol. Nucleotide phosphatase, encoded by k141_67_36.
- D-4'-Phosphopantothenate + CTP + L-Cysteine -> N-((R)-4-Phosphopantothenoyl)-L-cysteine + CMP + Diphosphate + H+ in the cytosol. Phosphopantothenate-cysteine ligase, encoded by k141_23_47.
- ATP + Pyridoxal -> ADP + Pyridoxal 5'-phosphate + H+ in the cytosol. Pyridoxal kinase, encoded by k141_103_102.
- 4-(1-D-Ribitylamino)-5-aminouracil + 3,4-dihydroxy-2-butanone 4-phosphate -> 6,7-Dimethyl-8-(1-D-ribityl)lumazine + 2 H2O + Phosphate in the cytosol. Riboflavin synthase, encoded by k141_120_8.
- Fe2+ + Staphyloferrin A <-> Iron bound extracellular staphyloferrin A in the extracellular space. Staphyloferrin A Mediated Iron Acquisition, encoded by k141_74_68.
- Fe2+ + Staphyloferrin B <-> Iron bound extracellular staphyloferrin B in the extracellular space. Staphyloferrin B Mediated Iron Acquisition, encoded by k141_74_68.
- Hydrogen peroxide + Reduced thioredoxin -> 2 H2O + Oxidized thioredoxin in the cytosol. Hydrogen peroxide reductase (thioredoxin) (EC 1.11.1.15, 1.11.1.16), encoded by k141_64_84 or (k141_55_11 and k141_64_84).
- ATP + L-Cysteine + 1-deoxy-D-xylulose 5-phosphate + L-Tyrosine -> 4-Hydroxy-benzyl alcohol + 4-Methyl-5-(2-phosphoethyl)-thiazole + L-Alanine + AMP + CO2 + H2O + Diphosphate + H+ in the cytosol. Thiazole phosphate synthesis, encoded by k141_74_62 or k141_95_48.
- N-Lipoyl gcvh-L protein + NAD+ -> N-Lipoyl ADP-ribose gcvh-L protein + Nicotinamide in the cytosol. GcvH-L complex ADP ribosylation, no gene assigned.
- N-Lipoyl ADP-ribose gcvh-L protein + H2O -> ADPribose + N-Lipoyl gcvh-L protein + H+ in the cytosol. GcvH-L complex reverse ADP ribosylation, encoded by k141_129_6.

Genes: k141_38_30, k141_129_6, k141_120_9, k141_103_41, k141_103_102, k141_103_96, k141_67_36, k141_23_47, k141_120_8, k141_74_68, k141_64_84, k141_55_11, k141_74_62, k141_95_48

Subsystem: Cofactor and Prosthetic Group Metabolism